Pathway: Ubiquinone and other terpenoid-quinone biosynthesis - Methanothermobacter sp. THM-2
KEGG pathway metj00130
Organism: Methanothermobacter sp. THM-2 (Prokaryotes > Archaea > Methanobacteriota > Methanothermobacter)
Derived from the reference map by orthology, which does not show that the pathway is active here.
Only part of this genome's gene assignments is listed here.
Class: Metabolism > Metabolism of cofactors and vitamins

Ubiquinone (UQ), also called coenzyme Q, and plastoquinone (PQ) are electron carriers in oxidative phosphorylation and photosynthesis, respectively. The quinoid nucleus of ubiquinone is derived from the shikimate pathway; 4-hydroxybenzoate is directly formed from chorismate in bacteria, while it can be formed from either chorismate or tyrosine in yeast. The following biosynthesis of terpenoid moiety involves reactions of prenylation, decarboxylation, and three hydroxylations alternating with three methylations. The order of these reactions are somewhat different between bacteria and yeast. Phylloquinone (vitamin K1), menaquinone (vitamin K2), and tocopherol (vitamin E) are fat-soluble vitamins. Phylloquinone is a compound present in all photosynthetic plants serving as a cofactor for photosystem I-mediated electron transport. Menaquinone is an obligatory component of the electron-transfer pathway in bacteria.

Reactions:
  1,4-Dihydroxy-2-naphthoate + all-trans-Polyprenyl diphosphate => Demethylmenaquinol. all-trans-Polyprenyl diphosphate + 1,4-Dihydroxy-2-naphthoate <=> Demethylmenaquinol + Diphosphate + CO2 (R10757, EC 2.5.1.74). Catalysed by 1,4-dihydroxy-2-naphthoate polyprenyltransferase: FZP68_06585.
  4-Hydroxy-3-polyprenylbenzoate => 2-Polyprenylphenol. 2-Polyprenylphenol + CO2 <=> 4-Hydroxy-3-polyprenylbenzoate (R04985, EC 4.1.1.98). Catalysed by flavin prenyltransferase: FZP68_07690.
  Phylloquinone => Phylloquinol. Phylloquinone + NADH + H+ <=> Phylloquinol + NAD+ (R03816, EC 1.6.5.2). Catalysed by NAD(P)H dehydrogenase (quinone): FZP68_08355.
  Menaquinone => Menaquinol. Menaquinone + H+ + NADH <=> Menaquinol + NAD+ (R02964, EC 1.6.5.2). Catalysed by NAD(P)H dehydrogenase (quinone): FZP68_08355.
